Propanoate metabolism in Apilactobacillus kunkeei DSM 12361 = ATCC 700308
Subsystem of Lactobacillus kunkeei DSM 12361 = ATCC 700308 (Tjmoutinho/Lactobacillus), a genome-scale metabolic model of Apilactobacillus kunkeei DSM 12361 = ATCC 700308. It holds 6 reactions and 6 genes.
The model file names no subsystems; reactions are grouped by the subsystem or pathway that their identifiers have in BiGG, VMH, KEGG or MetaCyc, so a group may be only a fragment of its pathway.

1. (S)-2-Methyl-3-oxopropanoyl-CoA:pyruvate carboxyltransferase (rxn00678_c), EC 2.1.3.1
   Pyruvate + D-methylmalonyl-CoA <=> Oxaloacetate + Propionyl-CoA  (cytosol)
   Genes: 1423768_._4_._peg_._1061

2. Malonyl-CoA:pyruvate carboxytransferase (rxn00258_c), EC 2.1.3.1
   Pyruvate + Malonyl-CoA <=> Acetyl-CoA + Oxaloacetate  (cytosol)
   Genes: 1423768_._4_._peg_._1061

3. propanoyl-CoA:phosphate propanoyltransferase (rxn00670_c), EC 2.3.1.-, 2.3.1.222, 2.3.1.8
   Phosphate + Propionyl-CoA <=> CoA + Propionyl phosphate  (cytosol)
   Genes: 1423768_._4_._peg_._83

4. ATP:propanoate phosphotransferase (rxn00985_c), EC 2.7.2.1, 2.7.2.15
   ATP + Propionate <=> ADP + Propionyl phosphate  (cytosol)
   Genes: 1423768_._4_._peg_._223

5. 3-oxopropanoate:NADP+ oxidoreductase (CoA-malonylating) (rxn00532_c), EC 1.2.1.-, 1.2.1.18, 1.2.1.75
   NADP + CoA + 3-Oxopropanoate <=> NADPH + H+ + Malonyl-CoA  (cytosol)
   Genes: 1423768_._4_._peg_._889

6. 2-Hydroxybutyrate:NAD+ oxidoreductase (rxn00741_c), EC 1.1.1.27
   NAD + 2-Hydroxybutyrate <=> NADH + H+ + 2-Oxobutyrate  (cytosol)
   Genes: 1423768_._4_._peg_._1292 or 1423768_._4_._peg_._732

Genes: 1423768_._4_._peg_._1061, 1423768_._4_._peg_._889, 1423768_._4_._peg_._83, 1423768_._4_._peg_._223, 1423768_._4_._peg_._1292, 1423768_._4_._peg_._732